Cardiolipin Biosynthesis CL(14:0/15:0/16:0/i-16:0) (SMP0199375, PW201068)

Organism: Homo sapiens
Category: Metabolite Pathway / Metabolic

Description
Cardiolipin (CL) is an important component of the inner mitochondrial membrane where it constitutes about 20% of the total lipid composition. It is essential for the optimal function of numerous enzymes that are involved in mitochondrial energy metabolism (Wikipedia). Cardiolipin biosynthesis occurs mainly in the mitochondria, but there also exists an alternative synthesis route for CDP-diacylglycerol that takes place in the endoplasmic reticulum. This second route may supplement this pathway. All membrane-localized enzymes are coloured dark green in the image. First, dihydroxyacetone phosphate (or glycerone phosphate) from glycolysis is used by the cytosolic enzyme glycerol-3-phosphate dehydrogenase [NAD(+)] to synthesize sn-glycerol 3-phosphate. Second, the mitochondrial outer membrane enzyme glycerol-3-phosphate acyltransferase esterifies an acyl-group to the sn-1 position of sn-glycerol 3-phosphate to form 1-acyl-sn-glycerol 3-phosphate (lysophosphatidic acid or LPA). Third, the enzyme 1-acyl-sn-glycerol-3-phosphate acyltransferase converts LPA into phosphatidic acid (PA or 1,2-diacyl-sn-glycerol 3-phosphate) by esterifying an acyl-group to the sn-2 position of the glycerol backbone. PA is then transferred to the inner mitochondrial membrane to continue cardiolipin synthesis. Fourth, magnesium-dependent phosphatidate cytidylyltransferase catalyzes the conversion of PA into CDP-diacylglycerol. Fifth, CDP-diacylglycerol--glycerol-3-phosphate 3-phosphatidyltransferase synthesizes phosphatidylglycerophosphate (PGP). Sixth, phosphatidylglycerophosphatase and protein-tyrosine phosphatase dephosphorylates PGP to form phosphatidylglycerol (PG). Last, cardiolipin synthase catalyzes the synthesis of cardiolipin by transferring a phosphatidyl group from a second CDP-diacylglycerol to PG. It requires a divalent metal cation cofactor.

Reactions among these elements
1. Dihydroxyacetone phosphate + NADH => Glycerol 3-phosphate + NAD; catalysed by Glycerol-3-phosphate dehydrogenase [NAD(+)], cytoplasmic (GPD1)
2. CDP-DG(14:0/15:0) + Glycerol 3-phosphate => PGP(14:0/15:0) + Cytidine monophosphate; catalysed by CDP-diacylglycerol--glycerol-3-phosphate 3-phosphatidyltransferase, mitochondrial
3. Tetradecanoyl-CoA  + Glycerol 3-phosphate => Coenzyme A + LysoPA(14:0/0:0); catalysed by Glycerol-3-phosphate acyltransferase (GPAM), glycerol-3-phosphate acyltransferase
4. LysoPA(14:0/0:0) + Pentadecanoyl-CoA => Coenzyme A + PA(14:0/15:0); catalysed by 1-Acyl-sn-glycerol-3-phosphate acyltransferase epsilon

Proteins
Glycerol-3-phosphate dehydrogenase [NAD(+)], cytoplasmic (GPD1, P21695); 1-Acyl-sn-glycerol-3-phosphate acyltransferase epsilon (AGPAT5, Q9NUQ2); Phosphatidate cytidylyltransferase 2 (CDS2, O95674); CDP-diacylglycerol--glycerol-3-phosphate 3-phosphatidyltransferase, mitochondrial (PGS1, Q32NB8); Phosphatidylglycerophosphatase and protein-tyrosine phosphatase 1 (PTPMT1, Q8WUK0); Cardiolipin synthase (CRLS1, Q9UJA2); Glycerol-3-phosphate acyltransferase

Genes in the diagram
GPAM

Metabolites
CDP-DG(14:0/15:0); Coenzyme A; Cytidine monophosphate; Cytidine triphosphate; Dihydroxyacetone phosphate; Glycerol 3-phosphate; Hydrogen Ion; LysoPA(14:0/0:0); NAD; NADH; PA(14:0/15:0); Pentadecanoyl-CoA; PG(16:0/16:0); PGP(14:0/15:0); Phosphate; Pyrophosphate; Tetradecanoyl-CoA ; Water

References
PMID 16678169, PMID 21173190, PMID 22409430, PMID 18238778, PMID 16460752, PMID 24549054, PMID 7772607, PMID 14702039, PMID 17974005